A KEGG organism pathway
Organism: Clostridium sp. MF28 (Prokaryotes > Bacteria > Clostridia > Clostridium)
Derived from the reference map by orthology, which does not show that the pathway is active here.
Only part of this genome's gene assignments is listed here.

Reaction sequence 1 (genes listed for only part of it):
1. D-Fructose 6-phosphate => D-Glucosamine 6-phosphate. Reaction R00768.
2. D-Glucosamine 6-phosphate <=> alpha-D-Glucosamine 1-phosphate. Reaction R02060.
3. alpha-D-Glucosamine 1-phosphate => N-Acetyl-alpha-D-glucosamine 1-phosphate. Acetyl-CoA + alpha-D-Glucosamine 1-phosphate <=> CoA + N-Acetyl-alpha-D-glucosamine 1-phosphate (R05332, EC 2.3.1.157). Catalysed by bifunctional UDP-N-acetylglucosamine pyrophosphorylase / glucosamine-1-phosphate N-acetyltransferase: glmU (AXY43_14590).
4. N-Acetyl-alpha-D-glucosamine 1-phosphate => UDP-N-acetyl-alpha-D-glucosamine. UTP + N-Acetyl-alpha-D-glucosamine 1-phosphate <=> Diphosphate + UDP-N-acetyl-alpha-D-glucosamine (R00416, EC 2.7.7.23). Catalysed by bifunctional UDP-N-acetylglucosamine pyrophosphorylase / glucosamine-1-phosphate N-acetyltransferase: glmU.
5. UDP-N-acetyl-alpha-D-glucosamine => UDP-N-acetyl-3-(1-carboxyvinyl)-D-glucosamine. Reaction R00660.
6. UDP-N-acetyl-3-(1-carboxyvinyl)-D-glucosamine => UDP-N-acetylmuramate. UDP-N-acetylmuramate + NAD+ <=> UDP-N-acetyl-3-(1-carboxyvinyl)-D-glucosamine + NADH + H+ (R03191, EC 1.3.1.98). Catalysed by UDP-N-acetylmuramate dehydrogenase: murB (AXY43_12365). Alternatively: UDP-N-acetylmuramate + NADP+ <=> UDP-N-acetyl-3-(1-carboxyvinyl)-D-glucosamine + NADPH + H+ (R03192, EC 1.3.1.98). Catalysed by UDP-N-acetylmuramate dehydrogenase: murB.

Further reactions:
* alpha-D-Glucose => alpha-D-Glucose 6-phosphate. ATP + alpha-D-Glucose <=> ADP + alpha-D-Glucose 6-phosphate (R01786, EC 2.7.1.2). Catalysed by glucokinase: AXY43_12565.
* Chitosan => D-Glucosaminide. Chitosan + H2O <=> D-Glucosaminide + Chitosan (R02833, EC 3.2.1.132). Catalysed by chitosanase: AXY43_19455.
* N-Acetylmuramic acid 6-phosphate <=> N-Acetyl-D-glucosamine 6-phosphate. (R)-Lactate + N-Acetyl-D-glucosamine 6-phosphate <=> N-Acetylmuramic acid 6-phosphate + H2O (R08555, EC 4.2.1.126). Catalysed by N-acetylmuramic acid 6-phosphate etherase: murQ (AXY43_24215).
* D-Glucose 1-phosphate => dTDP-glucose. dTTP + D-Glucose 1-phosphate <=> Diphosphate + dTDP-glucose (R02328, EC 2.7.7.24). Catalysed by glucose-1-phosphate thymidylyltransferase: AXY43_20220.
* D-Mannose => D-Mannose 6-phosphate. Protein N(pi)-phospho-L-histidine + D-Mannose <=> Protein histidine + D-Mannose 6-phosphate (R02630, EC 2.7.1.191). Catalysed by mannose PTS system EIIA component: AXY43_04755.
* D-Fructose => D-Fructose 6-phosphate. ATP + D-Fructose <=> ADP + D-Fructose 6-phosphate (R00760, EC 2.7.1.4). Catalysed by fructokinase: AXY43_13205.
* N-Acetyl-D-galactosamine => N-Acetyl-D-galactosamine 6-phosphate. N-Acetyl-D-galactosamine + Protein N(pi)-phospho-L-histidine <=> N-Acetyl-D-galactosamine 6-phosphate + Protein histidine (R08366, EC 2.7.1.-). Catalysed by N-acetylgalactosamine PTS system EIIA component: AXY43_02480.
* D-Galactosamine => D-Galactosamine 6-phosphate. D-Galactosamine + Protein N(pi)-phospho-L-histidine <=> D-Galactosamine 6-phosphate + Protein histidine (R08367, EC 2.7.1.-). Catalysed by N-acetylgalactosamine PTS system EIIA component: AXY43_02480.

The pathway described above: Amino sugar and nucleotide sugar metabolism - Clostridium sp. MF28
KEGG pathway clom00520
Class: Metabolism > Glycan biosynthesis and metabolism

Modules complete in this genome:
* UDP-Glc biosynthesis, Glc => UDP-Glc (M00549)
* UDP-GlcNAc biosynthesis, prokaryotes, Fru-6P => UDP-GlcNAc (M00909)
* UDP-MurNAc biosynthesis, Fru-6P => UDP-MurNAc (M00995)
